A KEGG organism pathway
Organism: Isoptericola halotolerans (Prokaryotes > Bacteria > Actinomycetota > Isoptericola)
Projected from a reference pathway through KEGG orthologs, so not all of it need apply to this organism.
Only part of this genome's gene assignments is listed here. (part 1 of 2)

## Reaction sequence 1 (genes listed for only part of it)
(1) Pyruvate <=> (S)-2-Acetolactate. (S)-2-Acetolactate + CO2 <=> 2 Pyruvate (R00226, EC 2.2.1.6). Catalysed by acetolactate synthase I/III small subunit: ilvN (UQW22_11700).
(2) (S)-2-Acetolactate <=> 3-Hydroxy-3-methyl-2-oxobutanoic acid (R05071, EC 1.1.1.86). Catalysed by ketol-acid reductoisomerase: ilvC (UQW22_11705).
(3) 3-Hydroxy-3-methyl-2-oxobutanoic acid <=> (R)-2,3-Dihydroxy-3-methylbutanoate. (R)-2,3-Dihydroxy-3-methylbutanoate + NADP+ <=> 3-Hydroxy-3-methyl-2-oxobutanoic acid + NADPH + H+ (R04440, EC 1.1.1.86). Catalysed by ketol-acid reductoisomerase: ilvC.
* Alternative to steps 2-3: (S)-2-Acetolactate => (R)-2,3-Dihydroxy-3-methylbutanoate. (R)-2,3-Dihydroxy-3-methylbutanoate + NADP+ <=> (S)-2-Acetolactate + NADPH + H+ (R04439, EC 1.1.1.86). Catalysed by ketol-acid reductoisomerase: ilvC.
(4) (R)-2,3-Dihydroxy-3-methylbutanoate <=> 3-Methyl-2-oxobutanoic acid. (R)-2,3-Dihydroxy-3-methylbutanoate <=> 3-Methyl-2-oxobutanoic acid + H2O (R04441, EC 4.2.1.9). Catalysed by dihydroxy-acid dehydratase: ilvD (UQW22_11645), ilvD (UQW22_11655).
(5) 3-Methyl-2-oxobutanoic acid <=> L-Valine. Reaction R01214.
(6) New starting compound: 2-Oxobutanoate <=> (S)-2-Aceto-2-hydroxybutanoate. Pyruvate + 2-Oxobutanoate <=> (S)-2-Aceto-2-hydroxybutanoate + CO2 (R08648, EC 2.2.1.6). Catalysed by acetolactate synthase I/III small subunit: ilvN.
(7) (S)-2-Aceto-2-hydroxybutanoate <=> (R)-3-Hydroxy-3-methyl-2-oxopentanoate (R05069, EC 1.1.1.86). Catalysed by ketol-acid reductoisomerase: ilvC.
(8) (R)-3-Hydroxy-3-methyl-2-oxopentanoate <=> (R)-2,3-Dihydroxy-3-methylpentanoate. (R)-2,3-Dihydroxy-3-methylpentanoate + NADP+ <=> (R)-3-Hydroxy-3-methyl-2-oxopentanoate + NADPH + H+ (R05068, EC 1.1.1.86). Catalysed by ketol-acid reductoisomerase: ilvC.
(9) (R)-2,3-Dihydroxy-3-methylpentanoate <=> (S)-3-Methyl-2-oxopentanoic acid. (R)-2,3-Dihydroxy-3-methylpentanoate <=> (S)-3-Methyl-2-oxopentanoic acid + H2O (R05070, EC 4.2.1.9). Catalysed by dihydroxy-acid dehydratase: ilvD.
(10) (S)-3-Methyl-2-oxopentanoic acid <=> L-Isoleucine. Reaction R02199.

## Reaction sequence 2 (genes listed for only part of it)
(1) D-Glyceraldehyde 3-phosphate + Pyruvate <=> 1-Deoxy-D-xylulose 5-phosphate. Pyruvate + D-Glyceraldehyde 3-phosphate <=> 1-Deoxy-D-xylulose 5-phosphate + CO2 (R05636, EC 2.2.1.7). Catalysed by 1-deoxy-D-xylulose-5-phosphate synthase: dxs (UQW22_13855).
(2) 1-Deoxy-D-xylulose 5-phosphate <=> 2-C-Methyl-D-erythritol 4-phosphate. 2-C-Methyl-D-erythritol 4-phosphate + NADP+ <=> 1-Deoxy-D-xylulose 5-phosphate + NADPH + H+ (R05688, EC 1.1.1.267). Catalysed by 1-deoxy-D-xylulose-5-phosphate reductoisomerase: dxr (UQW22_16795).
(3) 2-C-Methyl-D-erythritol 4-phosphate <=> 4-(Cytidine 5'-diphospho)-2-C-methyl-D-erythritol. 2-C-Methyl-D-erythritol 4-phosphate + CTP <=> 4-(Cytidine 5'-diphospho)-2-C-methyl-D-erythritol + Diphosphate (R05633, EC 2.7.7.60). Catalysed by 2-C-methyl-D-erythritol 4-phosphate cytidylyltransferase / 2-C-methyl-D-erythritol 2,4-cyclodiphosphate synthase: ispD (UQW22_08835).
(4) 4-(Cytidine 5'-diphospho)-2-C-methyl-D-erythritol <=> 2-Phospho-4-(cytidine 5'-diphospho)-2-C-methyl-D-erythritol. Reaction R05634.
(5) 2-Phospho-4-(cytidine 5'-diphospho)-2-C-methyl-D-erythritol <=> 2-C-Methyl-D-erythritol 2,4-cyclodiphosphate. 2-Phospho-4-(cytidine 5'-diphospho)-2-C-methyl-D-erythritol <=> 2-C-Methyl-D-erythritol 2,4-cyclodiphosphate + CMP (R05637, EC 4.6.1.12). Catalysed by 2-C-methyl-D-erythritol 4-phosphate cytidylyltransferase / 2-C-methyl-D-erythritol 2,4-cyclodiphosphate synthase: ispD.
(6) 2-C-Methyl-D-erythritol 2,4-cyclodiphosphate <=> 1-Hydroxy-2-methyl-2-butenyl 4-diphosphate. 2-C-Methyl-D-erythritol 2,4-cyclodiphosphate + 2 Reduced ferredoxin <=> 1-Hydroxy-2-methyl-2-butenyl 4-diphosphate + H2O + 2 Oxidized ferredoxin (R08689, EC 1.17.7.1). Catalysed by (E)-4-hydroxy-3-methylbut-2-enyl-diphosphate synthase: ispG (UQW22_16785). Alternatively: 1-Hydroxy-2-methyl-2-butenyl 4-diphosphate + H2O + Oxidized flavodoxin <=> 2-C-Methyl-D-erythritol 2,4-cyclodiphosphate + Reduced flavodoxin (R10859, EC 1.17.7.3). Catalysed by (E)-4-hydroxy-3-methylbut-2-enyl-diphosphate synthase: ispG.
(7) 1-Hydroxy-2-methyl-2-butenyl 4-diphosphate <=> Isopentenyl diphosphate. Reaction R05884.
(8) Isopentenyl diphosphate <=> Dimethylallyl diphosphate (R01123, EC 5.3.3.2). Catalysed by isopentenyl-diphosphate Delta-isomerase: idi (UQW22_03680).

## Reaction sequence 3 (genes listed for only part of it)
(1) 5-Phospho-alpha-D-ribose 1-diphosphate <=> 1-(5-Phospho-D-ribosyl)-ATP. 1-(5-Phospho-D-ribosyl)-ATP + Diphosphate <=> ATP + 5-Phospho-alpha-D-ribose 1-diphosphate (R01071, EC 2.4.2.17). Catalysed by ATP phosphoribosyltransferase: hisG (UQW22_14515).
(2) 1-(5-Phospho-D-ribosyl)-ATP <=> Phosphoribosyl-AMP. Reaction R04035.
(3) Phosphoribosyl-AMP <=> 5-(5-Phospho-D-ribosylaminoformimino)-1-(5-phosphoribosyl)-imidazole-4-carboxamide. Phosphoribosyl-AMP + H2O <=> 5-(5-Phospho-D-ribosylaminoformimino)-1-(5-phosphoribosyl)-imidazole-4-carboxamide (R04037, EC 3.5.4.19). Catalysed by phosphoribosyl-AMP cyclohydrolase: hisI (UQW22_15340).
(4) 5-(5-Phospho-D-ribosylaminoformimino)-1-(5-phosphoribosyl)-imidazole-4-carboxamide <=> N-(5'-Phospho-D-1'-ribulosylformimino)-5-amino-1-(5''-phospho-D-ribosyl)-4-imidazolecarboxamide. Reaction R04640.
(5) N-(5'-Phospho-D-1'-ribulosylformimino)-5-amino-1-(5''-phospho-D-ribosyl)-4-imidazolecarboxamide <=> D-erythro-1-(Imidazol-4-yl)glycerol 3-phosphate. N-(5'-Phospho-D-1'-ribulosylformimino)-5-amino-1-(5''-phospho-D-ribosyl)-4-imidazolecarboxamide + L-Glutamine <=> D-erythro-1-(Imidazol-4-yl)glycerol 3-phosphate + 1-(5'-Phosphoribosyl)-5-amino-4-imidazolecarboxamide + L-Glutamate (R04558, EC 4.3.2.10). Catalysed by imidazole glycerol-phosphate synthase subunit HisF: hisF (UQW22_15365); imidazole glycerol-phosphate synthase subunit HisH: hisH (UQW22_16255).
(6) D-erythro-1-(Imidazol-4-yl)glycerol 3-phosphate <=> 3-(Imidazol-4-yl)-2-oxopropyl phosphate. Reaction R03457.
(7) 3-(Imidazol-4-yl)-2-oxopropyl phosphate <=> L-Histidinol phosphate. Reaction R03243.
(8) L-Histidinol phosphate <=> L-Histidinol. L-Histidinol phosphate + H2O <=> L-Histidinol + Orthophosphate (R03013, EC 3.1.3.15). Catalysed by histidinol-phosphatase: hisN (UQW22_10955).
(9) L-Histidinol <=> L-Histidinal. L-Histidinol + NAD+ <=> L-Histidinal + NADH + H+ (R03012, EC 1.1.1.23). Catalysed by histidinol dehydrogenase: hisD (UQW22_16300).
(10) L-Histidinal <=> L-Histidine. L-Histidinal + H2O + NAD+ <=> L-Histidine + NADH + H+ (R01163, EC 1.1.1.23). Catalysed by histidinol dehydrogenase: hisD.

## Reaction sequence 4 (genes listed for only part of it)
(1) Acetyl-CoA + Oxaloacetate <=> Citrate. Reaction R00351.
(2) Citrate <=> cis-Aconitate. Citrate <=> cis-Aconitate + H2O (R01325, EC 4.2.1.3). Catalysed by aconitate hydratase A / 2-methylisocitrate dehydratase: acnA (UQW22_13790).
(3) cis-Aconitate <=> Isocitrate. Isocitrate <=> cis-Aconitate + H2O (R01900, EC 4.2.1.3). Catalysed by aconitate hydratase A / 2-methylisocitrate dehydratase: acnA.
(4) Isocitrate <=> Glyoxylate. Isocitrate <=> Succinate + Glyoxylate (R00479, EC 4.1.3.1). Catalysed by isocitrate/methylisocitrate lyase: aceA (UQW22_18455).
(5) Acetyl-CoA + Glyoxylate <=> (S)-Malate. (S)-Malate + CoA <=> Acetyl-CoA + H2O + Glyoxylate (R00472, EC 2.3.3.9). Catalysed by malate synthase: aceB (UQW22_18460).
(6) (S)-Malate <=> Oxaloacetate. (S)-Malate + NAD+ <=> Oxaloacetate + NADH + H+ (R00342, EC 1.1.1.37). Catalysed by malate dehydrogenase: UQW22_00220.

## Reaction sequence 5 (genes listed for only part of it)
(1) Ammonia <=> L-Glutamine. ATP + L-Glutamate + Ammonia <=> ADP + Orthophosphate + L-Glutamine (R00253, EC 6.3.1.2). Catalysed by glutamine synthetase: UQW22_13135.
(2) L-Glutamine <=> Carbamoyl phosphate. 2 ATP + L-Glutamine + HCO3- + H2O <=> 2 ADP + Orthophosphate + L-Glutamate + Carbamoyl phosphate (R00575, EC 6.3.5.5). Catalysed by carbamoyl-phosphate synthase large subunit: carB (UQW22_14415); carbamoyl-phosphate synthase small subunit: carA (UQW22_14410).
(3) Carbamoyl phosphate <=> L-Citrulline. Carbamoyl phosphate + L-Ornithine <=> Orthophosphate + L-Citrulline (R01398, EC 2.1.3.3). Catalysed by ornithine carbamoyltransferase: argF (UQW22_16120).
(4) L-Citrulline <=> N-(L-Arginino)succinate. Reaction R01954.
(5) N-(L-Arginino)succinate <=> L-Arginine. N-(L-Arginino)succinate <=> Fumarate + L-Arginine (R01086, EC 4.3.2.1). Catalysed by argininosuccinate lyase: argH (UQW22_16105).
(6) L-Arginine <=> CO2 + Ammonia. Reaction R13308.

## Reaction sequence 6 (genes listed for only part of it)
(1) L-Valine <=> 3-Methyl-2-oxobutanoic acid. Reaction R01214.
(2) 3-Methyl-2-oxobutanoic acid <=> 2-Dehydropantoate. 5,10-Methylenetetrahydrofolate + 3-Methyl-2-oxobutanoic acid + H2O <=> Tetrahydrofolate + 2-Dehydropantoate (R01226, EC 2.1.2.11). Catalysed by 3-methyl-2-oxobutanoate hydroxymethyltransferase: panB (UQW22_13130).
(3) 2-Dehydropantoate <=> (R)-Pantoate. Reaction R02472.
(4) New starting compound: L-Aspartate <=> beta-Alanine. L-Aspartate <=> beta-Alanine + CO2 (R00489, EC 4.1.1.11, 4.1.1.15). Catalysed by aspartate 1-decarboxylase: panD (UQW22_08725); glutamate decarboxylase: UQW22_07955, UQW22_10395.
(5) (R)-Pantoate + beta-Alanine <=> Pantothenate. ATP + (R)-Pantoate + beta-Alanine <=> AMP + Diphosphate + Pantothenate (R02473, EC 6.3.2.1). Catalysed by pantoate--beta-alanine ligase: panC (UQW22_08720).

## Reaction sequence 7 (genes listed for only part of it)
(1) 3-Methyl-2-oxobutanoic acid + Acetyl-CoA <=> alpha-Isopropylmalate. alpha-Isopropylmalate + CoA <=> Acetyl-CoA + 3-Methyl-2-oxobutanoic acid + H2O (R01213, EC 2.3.3.13). Catalysed by 2-isopropylmalate synthase: cimA (UQW22_11740), leuA (UQW22_12715).
(2) alpha-Isopropylmalate <=> (2R,3S)-3-Isopropylmalate. alpha-Isopropylmalate <=> 2-Isopropylmaleate + H2O (R03968, EC 4.2.1.33). Catalysed by 3-isopropylmalate/(R)-2-methylmalate dehydratase large subunit: leuC (UQW22_11895); 3-isopropylmalate/(R)-2-methylmalate dehydratase small subunit: leuD (UQW22_11900). Then: (2R,3S)-3-Isopropylmalate <=> 2-Isopropylmaleate + H2O (R04001, EC 4.2.1.33). Catalysed by 3-isopropylmalate/(R)-2-methylmalate dehydratase large subunit: leuC; 3-isopropylmalate/(R)-2-methylmalate dehydratase small subunit: leuD.
(3) (2R,3S)-3-Isopropylmalate => 4-Methyl-2-oxopentanoate. Reaction R04426 then R01652.

## Reaction sequence 8
(1) L-Serine <=> O-Acetyl-L-serine. L-Serine + Acetyl-CoA <=> O-Acetyl-L-serine + CoA (R00586, EC 2.3.1.30). Catalysed by serine O-acetyltransferase: cysE (UQW22_17345).
(2) O-Acetyl-L-serine + Hydrogen sulfide <=> L-Cysteine. O-Acetyl-L-serine + Hydrogen sulfide <=> L-Cysteine + Acetate (R00897, EC 2.5.1.47). Catalysed by cysteine synthase: cysK (UQW22_17340).

## Reaction sequence 9 (genes listed for only part of it)
(1) Malonyl-CoA <=> 2-Hydroxy-5-methyl-1-naphthoate. Acetyl-CoA + 5 Malonyl-CoA + 2 NADPH + 2 H+ <=> 2-Hydroxy-5-methyl-1-naphthoate + 6 CoA + 5 CO2 + 3 H2O + 2 NADP+ (R11125, EC 2.3.1.237). Catalysed by neocarzinostatin naphthoate synthase: UQW22_05135.
(2) 2-Hydroxy-5-methyl-1-naphthoate <=> 2,7-Dihydroxy-5-methyl-1-naphthoate. Reaction R10796.
(3) 2,7-Dihydroxy-5-methyl-1-naphthoate <=> 2-Hydroxy-7-methoxy-5-methyl-1-naphthoate. S-Adenosyl-L-methionine + 2,7-Dihydroxy-5-methyl-1-naphthoate <=> S-Adenosyl-L-homocysteine + 2-Hydroxy-7-methoxy-5-methyl-1-naphthoate (R10963, EC 2.1.1.303). Catalysed by 2,7-dihydroxy-5-methyl-1-naphthoate 7-O-methyltransferase: UQW22_05145.
(4) 2-Hydroxy-7-methoxy-5-methyl-1-naphthoate <=> 2-Hydroxy-7-methoxy-5-methyl-1-naphthoyl-CoA. Reaction R10771.

## Reaction sequence 10 (genes listed for only part of it)
(1) D-Glucose 1-phosphate <=> dTDP-glucose. Reaction R02328.
(2) dTDP-glucose <=> dTDP-4-oxo-6-deoxy-D-glucose. dTDP-glucose <=> dTDP-4-oxo-6-deoxy-D-glucose + H2O (R06513, EC 4.2.1.46). Catalysed by dTDP-glucose 4,6-dehydratase: rfbB (UQW22_09060).
(3) dTDP-4-oxo-6-deoxy-D-glucose <=> dTDP-4-dehydro-beta-L-rhamnose. Reaction R06514.
(4) dTDP-4-dehydro-beta-L-rhamnose <=> dTDP-L-rhamnose. dTDP-L-rhamnose + NADP+ <=> dTDP-4-dehydro-beta-L-rhamnose + NADPH + H+ (R02777, EC 1.1.1.133). Catalysed by dTDP-4-dehydrorhamnose reductase: rfbD (UQW22_09070).

## Reaction sequence 11 (genes listed for only part of it)
(1) L-Glutamyl-tRNA(Glu) <=> (S)-4-Amino-5-oxopentanoate. Reaction R04109.
(2) (S)-4-Amino-5-oxopentanoate <=> 5-Aminolevulinate. 5-Aminolevulinate <=> (S)-4-Amino-5-oxopentanoate (R02272, EC 5.4.3.8). Catalysed by glutamate-1-semialdehyde 2,1-aminomutase: hemL (UQW22_07100).
(3) 5-Aminolevulinate <=> Porphobilinogen. 2 5-Aminolevulinate <=> Porphobilinogen + 2 H2O (R00036, EC 4.2.1.24). Catalysed by porphobilinogen synthase: hemB (UQW22_07105).
(4) Porphobilinogen <=> Hydroxymethylbilane. 4 Porphobilinogen + H2O <=> Hydroxymethylbilane + 4 Ammonia (R00084, EC 2.5.1.61). Catalysed by hydroxymethylbilane synthase: hemC (UQW22_07115).
(5) Hydroxymethylbilane <=> Uroporphyrinogen III. Reaction R03165.
(6) Uroporphyrinogen III <=> Precorrin 2. 2 S-Adenosyl-L-methionine + Uroporphyrinogen III <=> 2 S-Adenosyl-L-homocysteine + Precorrin 2 (R03194, EC 2.1.1.107). Catalysed by uroporphyrin-III C-methyltransferase / precorrin-2 dehydrogenase / sirohydrochlorin ferrochelatase: cobA (UQW22_00355); uroporphyrin-III C-methyltransferase: cobA (UQW22_11405).
(7) Precorrin 2 <=> Sirohydrochlorin. Precorrin 2 + NAD+ <=> Sirohydrochlorin + NADH + H+ (R03947, EC 1.3.1.76). Catalysed by uroporphyrin-III C-methyltransferase / precorrin-2 dehydrogenase / sirohydrochlorin ferrochelatase: cobA.
(8) Sirohydrochlorin <=> Siroheme. Siroheme + 2 H+ <=> Fe2+ + Sirohydrochlorin (R02864, EC 4.99.1.4). Catalysed by uroporphyrin-III C-methyltransferase / precorrin-2 dehydrogenase / sirohydrochlorin ferrochelatase: cobA.

## Reaction sequence 12 (genes listed for only part of it)
(1) L-Aspartate <=> 4-Phospho-L-aspartate. Reaction R00480.
(2) 4-Phospho-L-aspartate <=> L-Aspartate 4-semialdehyde. Reaction R02291.
(3) L-Aspartate 4-semialdehyde <=> (2S,4S)-4-Hydroxy-2,3,4,5-tetrahydrodipicolinate. L-Aspartate 4-semialdehyde + Pyruvate <=> (2S,4S)-4-Hydroxy-2,3,4,5-tetrahydrodipicolinate + H2O (R10147, EC 4.3.3.7). Catalysed by 4-hydroxy-tetrahydrodipicolinate synthase: dapA (UQW22_16660).
(4) (2S,4S)-4-Hydroxy-2,3,4,5-tetrahydrodipicolinate <=> 2,3,4,5-Tetrahydrodipicolinate. 2,3,4,5-Tetrahydrodipicolinate + NAD+ + H2O <=> (2S,4S)-4-Hydroxy-2,3,4,5-tetrahydrodipicolinate + NADH + H+ (R04198, EC 1.17.1.8). Catalysed by 4-hydroxy-tetrahydrodipicolinate reductase: dapB (UQW22_16710). Alternatively: 2,3,4,5-Tetrahydrodipicolinate + NADP+ + H2O <=> (2S,4S)-4-Hydroxy-2,3,4,5-tetrahydrodipicolinate + NADPH + H+ (R04199, EC 1.17.1.8). Catalysed by 4-hydroxy-tetrahydrodipicolinate reductase: dapB.
(5) 2,3,4,5-Tetrahydrodipicolinate <=> LL-2,6-Diaminoheptanedioate. Reaction R07613.
(6) LL-2,6-Diaminoheptanedioate <=> meso-2,6-Diaminoheptanedioate (R02735, EC 5.1.1.7). Catalysed by diaminopimelate epimerase: dapF (UQW22_16540).
(7) meso-2,6-Diaminoheptanedioate <=> L-Lysine. meso-2,6-Diaminoheptanedioate <=> L-Lysine + CO2 (R00451, EC 4.1.1.20). Catalysed by diaminopimelate decarboxylase: lysA (UQW22_11080).

## Reaction sequence 13 (genes listed for only part of it)
(1) L-Glutamate <=> L-Glutamyl-tRNA(Glu). tRNA(Glu) + L-Glutamate + ATP <=> L-Glutamyl-tRNA(Glu) + Diphosphate + AMP (R05578, EC 6.1.1.17). Catalysed by glutamyl-tRNA synthetase: gltX (UQW22_11840).
(2) L-Glutamyl-tRNA(Glu) <=> (S)-4-Amino-5-oxopentanoate. Reaction R04109.
(3) (S)-4-Amino-5-oxopentanoate <=> 5-Aminolevulinate. Reaction R02272 (hemL), as in step 2 of reaction sequence 11.
(4) 5-Aminolevulinate <=> Porphobilinogen. Reaction R00036 (hemB), as in step 3 of reaction sequence 11.
(5) Porphobilinogen <=> Hydroxymethylbilane. Reaction R00084 (hemC), as in step 4 of reaction sequence 11.
(6) Hydroxymethylbilane <=> Uroporphyrinogen III. Reaction R03165.
(7) Uroporphyrinogen III <=> Coproporphyrinogen III. Uroporphyrinogen III <=> Coproporphyrinogen III + 4 CO2 (R03197, EC 4.1.1.37). Catalysed by uroporphyrinogen decarboxylase: hemE (UQW22_07135).
(8) Coproporphyrinogen III <=> Protoporphyrinogen IX. Reaction R03220 or R06895.
(9) Protoporphyrinogen IX => Protoporphyrin. Reaction R03222 or R09489 or R12605.
(10) Protoporphyrin <=> Heme. Reaction R00310.

## Reaction sequence 14 (genes listed for only part of it)
(1) D-Glucose 1-phosphate <=> ADP-glucose. ATP + D-Glucose 1-phosphate <=> Diphosphate + ADP-glucose (R00948, EC 2.7.7.27). Catalysed by glucose-1-phosphate adenylyltransferase: glgC (UQW22_15895).
(2) ADP-glucose <=> Amylose. Reaction R02421.
(3) Amylose <=> Starch (R02110, EC 2.4.1.18). Catalysed by 1,4-alpha-glucan branching enzyme: glgB (UQW22_11265).
(4) Starch <=> Maltodextrin. Starch + n H2O <=> (n+1) Maltodextrin (R11261, EC 3.2.1.68). Catalysed by isoamylase: glgX (UQW22_11325).
(5) Maltodextrin <=> 1-alpha-D-[(1->4)-alpha-D-Glucosyl](n-1)-alpha-D-glucopyranoside. Reaction R01824.
(6) 1-alpha-D-[(1->4)-alpha-D-Glucosyl](n-1)-alpha-D-glucopyranoside <=> alpha,alpha-Trehalose. Reaction R11256.

## Further reactions
* Acetyl-CoA <=> Acetoacetyl-CoA. 2 Acetyl-CoA <=> CoA + Acetoacetyl-CoA (R00238, EC 2.3.1.9). Catalysed by acetyl-CoA C-acetyltransferase: UQW22_17560.
* Isochorismate <=> 2-Succinyl-5-enolpyruvyl-6-hydroxy-3-cyclohexene-1-carboxylate. Isochorismate + 2-Oxoglutarate <=> 2-Succinyl-5-enolpyruvyl-6-hydroxy-3-cyclohexene-1-carboxylate + CO2 (R08165, EC 2.2.1.9). Catalysed by 2-succinyl-5-enolpyruvyl-6-hydroxy-3-cyclohexene-1-carboxylate synthase: menD (UQW22_01395).
* 2-Succinylbenzoate <=> 2-Succinylbenzoyl-CoA. ATP + 2-Succinylbenzoate + CoA <=> AMP + Diphosphate + 2-Succinylbenzoyl-CoA (R04030, EC 6.2.1.26). Catalysed by o-succinylbenzoate---CoA ligase: UQW22_01425.
* 2-Succinylbenzoyl-CoA <=> 1,4-Dihydroxy-2-naphthoyl-CoA. 2-Succinylbenzoyl-CoA <=> 1,4-Dihydroxy-2-naphthoyl-CoA + H2O (R07263, EC 4.1.3.36). Catalysed by naphthoate synthase: UQW22_01415.
* Glycine <=> L-Serine. 5,10-Methylenetetrahydrofolate + Glycine + H2O <=> Tetrahydrofolate + L-Serine (R00945, EC 2.1.2.1). Catalysed by glycine hydroxymethyltransferase: glyA (UQW22_00090).
* Glycine <=> Ammonia. Glycine + Tetrahydrofolate + NAD+ <=> 5,10-Methylenetetrahydrofolate + Ammonia + CO2 + NADH + H+ (R01221, EC 1.4.1.27). Catalysed by glycine cleavage system P protein (glycine dehydrogenase): gcvP (UQW22_06015); dihydrolipoyl dehydrogenase: lpdA (UQW22_11915); glycine cleavage system T protein (aminomethyltransferase): gcvT (UQW22_06020); glycine cleavage system H protein: gcvH (UQW22_06025).
* GTP <=> 2,5-Diamino-6-(5-phospho-D-ribosylamino)pyrimidin-4(3H)-one. GTP + 4 H2O <=> Formate + 2,5-Diamino-6-(5-phospho-D-ribosylamino)pyrimidin-4(3H)-one + 2 Orthophosphate (R00425, EC 3.5.4.25). Catalysed by 3,4-dihydroxy 2-butanone 4-phosphate synthase / GTP cyclohydrolase II: UQW22_15080.
* 2,5-Diamino-6-(5-phospho-D-ribosylamino)pyrimidin-4(3H)-one <=> 5-Amino-6-(5'-phosphoribosylamino)uracil. 2,5-Diamino-6-(5-phospho-D-ribosylamino)pyrimidin-4(3H)-one + H2O <=> 5-Amino-6-(5'-phosphoribosylamino)uracil + Ammonia (R03459, EC 3.5.4.26). Catalysed by diaminohydroxyphosphoribosylaminopyrimidine deaminase / 5-amino-6-(5-phosphoribosylamino)uracil reductase: ribD (UQW22_15090).
* 5-Amino-6-(5'-phosphoribosylamino)uracil <=> 5-Amino-6-(5'-phospho-D-ribitylamino)uracil. 5-Amino-6-(5'-phospho-D-ribitylamino)uracil + NADP+ <=> 5-Amino-6-(5'-phosphoribosylamino)uracil + NADPH + H+ (R03458, EC 1.1.1.193). Catalysed by diaminohydroxyphosphoribosylaminopyrimidine deaminase / 5-amino-6-(5-phosphoribosylamino)uracil reductase: ribD.
* D-Ribulose 5-phosphate <=> L-3,4-Dihydroxybutan-2-one 4-phosphate. D-Ribulose 5-phosphate <=> L-3,4-Dihydroxybutan-2-one 4-phosphate + Formate (R07281, EC 4.1.99.12). Catalysed by 3,4-dihydroxy 2-butanone 4-phosphate synthase / GTP cyclohydrolase II: UQW22_15080.
* 5-Amino-6-(1-D-ribitylamino)uracil + L-3,4-Dihydroxybutan-2-one 4-phosphate <=> 6,7-Dimethyl-8-(D-ribityl)lumazine. 5-Amino-6-(1-D-ribitylamino)uracil + L-3,4-Dihydroxybutan-2-one 4-phosphate <=> 6,7-Dimethyl-8-(D-ribityl)lumazine + 2 H2O + Orthophosphate (R04457, EC 2.5.1.78). Catalysed by 6,7-dimethyl-8-ribityllumazine synthase: ribH (UQW22_15075).
* D-Fructose 6-phosphate <=> D-Mannose 6-phosphate. D-Mannose 6-phosphate <=> D-Fructose 6-phosphate (R00772, EC 5.3.1.8). Catalysed by mannose-6-phosphate isomerase: manA (UQW22_10620).
* Anthraniloyl-CoA <=> 2-Methylquinolin-4-ol. Anthraniloyl-CoA + 2 Malonyl-CoA <=> 2-Methylquinolin-4-ol + 3 CO2 + 3 CoA (R12049, EC 2.3.1.-). Catalysed by acyl carrier protein: UQW22_12935.
* Indoleglycerol phosphate <=> Indole. Indoleglycerol phosphate <=> Indole + D-Glyceraldehyde 3-phosphate (R02340, EC 4.2.1.20). Catalysed by tryptophan synthase alpha chain: trpA (UQW22_15310).

Name of this pathway: Biosynthesis of secondary metabolites - Isoptericola halotolerans
KEGG pathway iha01110
Class: Pathway map
